One subsystem of BL7 (wtscott31/megasphaera-mjr8396c-gem), a genome-scale metabolic model of an organism or community that the file does not name: 3 reactions and 2 genes.

1. ATP:carbamate phosphotransferase, EC 2.7.2.2
   ATP + Carbamate <-> ADP + Carbamoylphosphate  (cytosol)
   Genes: APHX01000036_1_4
   KEGG R01395; MetaNetX MNXR106966

2. Carbamoyl-phosphate:L-ornithine carbamoyltransferase, EC 2.1.3.3
   Carbamoylphosphate + Ornithine -> Phosphate + H+ + Citrulline  (cytosol)
   Genes: APHX01000103_1_6
   KEGG R01398; MetaNetX MNXR102137

3. carbamate hydro-lyase, EC 3.5.1.110, 4.2.1.104
   2 H+ + Carbamate <-> CO2 + NH3  (cytosol)
   KEGG R07316; MetaNetX MNXR96481

Genes: APHX01000036_1_4, APHX01000103_1_6

Subsystem: L-citrulline degradation